Cardiolipin Biosynthesis CL(i-13:0/i-19:0/18:2(9Z,11Z)/a-13:0)[rac] (SMP0525065)

Organism: Mus musculus
Category: Metabolite Pathway / Metabolic

Description:
Cardiolipin (CL) is an important component of the inner mitochondrial membrane where it constitutes about 20% of the total lipid composition. It is essential for the optimal function of numerous enzymes that are involved in mitochondrial energy metabolism (Wikipedia). Cardiolipin biosynthesis occurs mainly in the mitochondria, but there also exists an alternative synthesis route for CDP-diacylglycerol that takes place in the endoplasmic reticulum. This second route may supplement this pathway. All membrane-localized enzymes are coloured dark green in the image. First, dihydroxyacetone phosphate (or glycerone phosphate) from glycolysis is used by the cytosolic enzyme glycerol-3-phosphate dehydrogenase [NAD(+)] to synthesize sn-glycerol 3-phosphate. Second, the mitochondrial outer membrane enzyme glycerol-3-phosphate acyltransferase esterifies an acyl-group to the sn-1 position of sn-glycerol 3-phosphate to form 1-acyl-sn-glycerol 3-phosphate (lysophosphatidic acid or LPA). Third, the enzyme 1-acyl-sn-glycerol-3-phosphate acyltransferase converts LPA into phosphatidic acid (PA or 1,2-diacyl-sn-glycerol 3-phosphate) by esterifying an acyl-group to the sn-2 position of the glycerol backbone. PA is then transferred to the inner mitochondrial membrane to continue cardiolipin synthesis. Fourth, magnesium-dependent phosphatidate cytidylyltransferase catalyzes the conversion of PA into CDP-diacylglycerol. Fifth, CDP-diacylglycerol--glycerol-3-phosphate 3-phosphatidyltransferase synthesizes phosphatidylglycerophosphate (PGP). Sixth, phosphatidylglycerophosphatase and protein-tyrosine phosphatase dephosphorylates PGP to form phosphatidylglycerol (PG). Last, cardiolipin synthase catalyzes the synthesis of cardiolipin by transferring a phosphatidyl group from a second CDP-diacylglycerol to PG. It requires a divalent metal cation cofactor.

References:
PMID 3027100, PMID 3755721, PMID 3015943, PMID 1721057, PMID 16682971, PMID 16141072